One subsystem of FNEB6-bin-6_model_KBase_model (celawson87/reverseEcology), a genome-scale metabolic model of an organism or community that the file does not name: 11 reactions and 12 genes.
The model file names no subsystems; reactions are grouped by the subsystem or pathway that their identifiers have in BiGG, VMH, KEGG or MetaCyc, so a group may be only a fragment of its pathway.

1. (S)-malate:NAD+ oxidoreductase, EC 1.1.1.299, 1.1.1.37
   NAD + L-Malate <=> NADH + Oxaloacetate + H+  (cytosol_0)
   Genes: ((FNEB6-bin-6.genome.CDS.7335 or FNEB6-bin-6.genome.CDS.6601)) or ((FNEB6-bin-6.genome.CDS.8229)) or ((FNEB6-bin-6.genome.CDS.8229))

2. acetyl CoA oxaloacetate C acetyltransferase thioester hydrolysing, EC 2.3.3.1, 2.3.3.16, 2.3.3.3
   H2O + Acetyl-CoA + Oxaloacetate => CoA + H+ + Citrate  (cytosol_0)
   Genes: ((FNEB6-bin-6.genome.CDS.5114)) or ((FNEB6-bin-6.genome.CDS.6685))

3. citrate hydro lyase cis aconitate forming, EC 4.2.1.3, 4.2.1.4
   Citrate <=> H2O + cis-Aconitate  (cytosol_0)
   Genes: FNEB6-bin-6.genome.CDS.7938

4. isocitrate hydro lyase cis aconitate forming, EC 4.2.1.3
   Isocitrate <=> H2O + cis-Aconitate  (cytosol_0)
   Genes: FNEB6-bin-6.genome.CDS.7938

5. Succinate:CoA ligase (ADP-forming), EC 6.2.1.5
   ATP + CoA + Succinate <=> ADP + Phosphate + Succinyl-CoA  (cytosol_0)
   Genes: (FNEB6-bin-6.genome.CDS.5925) and (FNEB6-bin-6.genome.CDS.6903)

6. succinyl-CoA:enzyme N6-(dihydrolipoyl)lysine S-succinyltransferase, EC 2.3.1.61
   Succinyl-CoA + Dihydrolipoamide <=> CoA + S-Succinyldihydrolipoamide  (cytosol_0)
   Genes: FNEB6-bin-6.genome.CDS.6828

7. 3-Carboxy-1-hydroxypropyl-ThPP:lipoamde, EC 1.2.4.2
   Lipoamide + 3-Carboxy-1-hydroxypropyl-ThPP <=> TPP + S-Succinyldihydrolipoamide  (cytosol_0)
   Genes: FNEB6-bin-6.genome.CDS.6829

8. 2-Oxoglutarate:Thiamin diphosphate 2-oxidoreductase(decarboxylating, EC 1.2.4.2
   2-Oxoglutarate + TPP + H+ => CO2 + 3-Carboxy-1-hydroxypropyl-ThPP  (cytosol_0)
   Genes: FNEB6-bin-6.genome.CDS.6829

9. S malate hydro lyase fumarate forming, EC 4.2.1.2
   L-Malate <=> H2O + Fumarate  (cytosol_0)
   Genes: FNEB6-bin-6.genome.CDS.6453

10. Isocitrate:NADP+ oxidoreductase (decarboxylating), EC 1.1.1.42
   NADP + Isocitrate <=> NADPH + H+ + Oxalosuccinate  (cytosol_0)
   Genes: FNEB6-bin-6.genome.CDS.5277

11. oxalosuccinate carboxy lyase 2 oxoglutarate forming, EC 1.1.1.42, 4.1.1.-
   H+ + Oxalosuccinate => CO2 + 2-Oxoglutarate  (cytosol_0)
   Genes: FNEB6-bin-6.genome.CDS.5277

Subsystem: Citrate cycle (TCA cycle)